One subsystem of SRR9220524.asm1 (Gibbons-Lab/2021_microbiome_course_data), a genome-scale metabolic model of an organism or community that the file does not name: 7 reactions and 9 genes.
The model file names no subsystems; reactions are grouped by the subsystem or pathway that their identifiers have in BiGG, VMH, KEGG or MetaCyc, so a group may be only a fragment of its pathway.

1. CHOLD3
   Choline + NADP+ → Betaine aldehyde + H+ + NADPH  (cytosol)
   Genes: k141_29_76

2. Betaine-aldehyde dehydrogenase, EC 1.2.1.8
   Betaine aldehyde + H2O + NAD+ → Glycine betaine + 2 H+ + NADH  (cytosol)
   Genes: k141_18_19

3. L-cysteine, EC 4.2.1.22, 4.4.1.1
   Hydrogen sulfide + L-Serine ⇌ L-Cysteine + H2O  (cytosol)
   Genes: k141_65_4

4. Glycine-cleavage complex, EC 1.4.4.2
   Glycine + H+ + Lipoylprotein S2X → S Aminomethyldihydrolipoylprotein CH6NS2X + CO2  (cytosol)
   Genes: k141_10_202 or k141_64_50

5. 2-Oxobutanoate dehydrogenase, cytosolic
   2-Oxobutanoate + CoA + NAD+ → CO2 + NADH + Propanoyl-CoA  (cytosol)
   Genes: (k141_64_47 and k141_64_48 and k141_64_49) or (k141_64_47 and k141_64_48 and k141_64_49 and k141_64_50)

6. Serine racemase, EC 5.1.1.10, 5.1.1.18
   L-Serine ⇌ D-Serine  (cytosol)
   Genes: k141_29_113

7. ALAS
   Glycine + H+ + Succinyl-CoA ⇌ 5-Amino-4-oxopentanoate + CO2 + CoA  (cytosol)

Subsystem: Glycine, serine and threonine metabolism